One subsystem of 253239.0 (lanl/friendlyNets), a genome-scale metabolic model of Ethanoligenens harbinense: 14 reactions and 11 genes.
The model file names no subsystems; reactions are grouped by the subsystem or pathway that their identifiers have in BiGG, VMH, KEGG or MetaCyc, so a group may be only a fragment of its pathway.

1. L-aspartate-4-semialdehyde hydro-lyase [adding pyruvate and cyclizing; (2S,4S)-4-hydroxy-2,3,4,5-tetrahydrodipicolinate-forming], EC 4.3.3.7
   Pyruvate + L-Aspartate4-semialdehyde <=> (2S,4S)-4-Hydroxy-2,3,4,5-tetrahydrodipicolinate + H2O + H+  (cytosol)
   Genes: WP_013485317.1

2. 2,3,4,5-tetrahydrodipicolinate:NADP+ 4-oxidoreductase
   H2O + NADP + tetrahydrodipicolinate <=> NADPH + H+ + (2S,4S)-4-Hydroxy-2,3,4,5-tetrahydrodipicolinate  (cytosol)
   Genes: WP_013485318.1

3. 2,3,4,5-tetrahydrodipicolinate:NAD+ 4-oxidoreductase, EC 1.17.1.8
   H2O + NAD + tetrahydrodipicolinate <=> NADH + H+ + (2S,4S)-4-Hydroxy-2,3,4,5-tetrahydrodipicolinate  (cytosol)
   Genes: WP_013485318.1

4. rxn03012, EC 3.5.99.-
   L-2-Amino-6-oxopimelate => H2O + H+ + tetrahydrodipicolinate  (cytosol)

5. 2,3,4,5-Tetrahydrodipicolinate:NADP+ oxidoreductase, EC 1.3.1.26
   NADP + tetrahydrodipicolinate <=> NADPH + H+ + Dihydrodipicolinate  (cytosol)
   Genes: WP_013485318.1

6. Acetyl-CoA:L-2,3,4,5-tetrahydrodipicolinate N2-acetyltransferase, EC 2.3.1.89
   H2O + Acetyl-CoA + tetrahydrodipicolinate => CoA + L-2-Acetamido-6-oxopimelate  (cytosol)

7. Acetyl-L,L-diaminopimelate aminotransferase, EC 2.6.1.-
   L-2-Acetamido-6-oxopimelate + L-Glutamate => 2-Oxoglutarate + N-acetyl-LL-2,6-diaminopimelate  (cytosol)

8. LL-2,6-diaminoheptanedioate:2-oxoglutarate aminotransferase, EC 2.6.1.83
   2-Oxoglutarate + LL-2,6-Diaminopimelate => tetrahydrodipicolinate + H2O + L-Glutamate + H+  (cytosol)
   Genes: WP_013484843.1

9. acetyl-CoA:2-oxoglutarate C-acetyltransferase (thioester-hydrolysing, carboxymethyl forming), EC 2.3.3.14, 4.1.3.21
   H2O + Acetyl-CoA + 2-Oxoglutarate => Homocitrate + CoA + H+  (cytosol)
   Genes: WP_013485449.1 or WP_013486180.1 or WP_013486179.1

10. N6-Acetyl-LL-2,6-diaminoheptanedioate amidohydrolase, EC 3.5.1.47
   N-acetyl-LL-2,6-diaminopimelate + H2O <=> Acetate + LL-2,6-Diaminopimelate  (cytosol)
   Genes: WP_013484847.1

11. LL-2,6-Diaminoheptanedioate 2-epimerase, EC 5.1.1.7
   LL-2,6-Diaminopimelate <=> meso-2,6-Diaminopimelate  (cytosol)
   Genes: WP_013484842.1

12. UDP-N-acetylmuramoyl-L-alanyl-D-glutamate:(L)-meso-2,6-diaminoheptanedioate gamma-ligase (ADP-forming), EC 6.3.2.13
   UDP-N-acetylmuramoyl-L-alanyl-D-glutamate + ATP + meso-2,6-Diaminopimelate => UDP-N-acetylmuramoyl-L-alanyl-D-gamma-glutamyl-meso-2-6-diaminopimelate + ADP + Phosphate + H+  (cytosol)
   Genes: WP_013485920.1

13. UDP-N-acetylmuramoyl-L-alanyl-D-glutamyl-meso-2,6-diaminoheptanedioate:D-alanyl-D-alanine ligase(ADP-forming), EC 6.3.2.10, 6.3.2.15
   ATP + Ala-Ala + UDP-N-acetylmuramoyl-L-alanyl-D-gamma-glutamyl-meso-2-6-diaminopimelate => ADP + Phosphate + H+ + UDP-N-acetylmuramoyl-L-alanyl-D-glutamyl-6-carboxy-L-lysyl-D-alanyl- D-alanine  (cytosol)
   Genes: WP_013485919.1

14. meso-2,6-diaminoheptanedioate carboxy-lyase (L-lysine-forming), EC 4.1.1.20
   H+ + meso-2,6-Diaminopimelate => CO2 + L-Lysine  (cytosol)
   Genes: WP_013484410.1

Genes: WP_013484842.1, WP_013484847.1, WP_013485920.1, WP_013484410.1, WP_013484843.1, WP_013485919.1, WP_013485318.1, WP_013485449.1, WP_013486180.1, WP_013486179.1, WP_013485317.1

Subsystem: Lysine biosynthesis